# Peroxisome - Brucella canis HSK A52141
KEGG pathway bsk04146
Organism: Brucella canis HSK A52141 (Prokaryotes > Bacteria > Alphaproteobacteria > Brucella)
Derived from the reference map by orthology, which does not show that the pathway is active here.
Class: Cellular Processes > Transport and catabolism

Peroxisomes are essential organelles that play a key role in redox signalling and lipid homeostasis. They contribute to many crucial metabolic processes such as fatty acid oxidation, biosynthesis of ether lipids and free radical detoxification. The biogenesis of peroxisomes starts with the early peroxins PEX3, PEX16 and PEX19 and proceeds via several steps. The import of membrane proteins into peroxisomes needs PEX19 for recognition, targeting and insertion via docking at PEX3. Matrix proteins in the cytosol are recognized by peroxisomal targeting signals (PTS) and transported to the docking complex at the peroxisomal membrane. Peroxisomes' deficiencies lead to severe and often fatal inherited peroxisomal disorders (PD). PDs are usually classified in two groups. The first group is disorders of peroxisome biogenesis which include Zellweger syndrome, and the second group is single peroxisomal enzyme deficiencies.

## Genes
BCA52141_I1221: acyl-CoA synthase [K01897; EC 6.2.1.3]
BCA52141_I1642: NAD+ diphosphatase [K03426; EC 3.6.1.22]
BCA52141_I3263: isocitrate dehydrogenase [K00031; EC 1.1.1.42]
BCA52141_I1675: hydroxymethylglutaryl-CoA lyase [K01640; EC 4.1.3.4]
BCA52141_II0693: Catalase [K03781; EC 1.11.1.6]
BCA52141_II0228: Copper/Zinc superoxide dismutase [K04565; EC 1.15.1.1]
BCA52141_I0803: Superoxide dismutase [K04564; EC 1.15.1.1]
